Cardiolipin Biosynthesis CL(14:0/15:0/i-18:0/23:0) (SMP0627699)

Organism: Rattus norvegicus
Category: Metabolite Pathway / Metabolic
Propagated by homology from SMP0199609

Description
Cardiolipin (CL) is an important component of the inner mitochondrial membrane where it constitutes about 20% of the total lipid composition. It is essential for the optimal function of numerous enzymes that are involved in mitochondrial energy metabolism (Wikipedia). Cardiolipin biosynthesis occurs mainly in the mitochondria, but there also exists an alternative synthesis route for CDP-diacylglycerol that takes place in the endoplasmic reticulum. This second route may supplement this pathway. All membrane-localized enzymes are coloured dark green in the image. First, dihydroxyacetone phosphate (or glycerone phosphate) from glycolysis is used by the cytosolic enzyme glycerol-3-phosphate dehydrogenase [NAD(+)] to synthesize sn-glycerol 3-phosphate. Second, the mitochondrial outer membrane enzyme glycerol-3-phosphate acyltransferase esterifies an acyl-group to the sn-1 position of sn-glycerol 3-phosphate to form 1-acyl-sn-glycerol 3-phosphate (lysophosphatidic acid or LPA). Third, the enzyme 1-acyl-sn-glycerol-3-phosphate acyltransferase converts LPA into phosphatidic acid (PA or 1,2-diacyl-sn-glycerol 3-phosphate) by esterifying an acyl-group to the sn-2 position of the glycerol backbone. PA is then transferred to the inner mitochondrial membrane to continue cardiolipin synthesis. Fourth, magnesium-dependent phosphatidate cytidylyltransferase catalyzes the conversion of PA into CDP-diacylglycerol. Fifth, CDP-diacylglycerol--glycerol-3-phosphate 3-phosphatidyltransferase synthesizes phosphatidylglycerophosphate (PGP). Sixth, phosphatidylglycerophosphatase and protein-tyrosine phosphatase dephosphorylates PGP to form phosphatidylglycerol (PG). Last, cardiolipin synthase catalyzes the synthesis of cardiolipin by transferring a phosphatidyl group from a second CDP-diacylglycerol to PG. It requires a divalent metal cation cofactor.

References
PMID 15057822, PMID 22673903, PMID 15489334, PMID 15632090